Oxidative Phosphorylation in Pantoea dispersa
Subsystem of Pantoea.dispersa_10_model (LanCong07/maize), a genome-scale metabolic model of Pantoea dispersa. It holds 12 reactions and 5 genes.
The model file names no subsystems; reactions are grouped by the subsystem or pathway that their identifiers have in BiGG, VMH, KEGG or MetaCyc, so a group may be only a fragment of its pathway.

1. ATP synthase (four protons for one ATP) (periplasm) (ATPS4rpp), EC 3.6.3.14
   ADP [cytosol] + 4 H+ [periplasm] + Phosphate [cytosol] ⇌ ATP [cytosol] + H2O [cytosol] + 3 H+ [cytosol]
   MetaNetX MNXR96136

2. Cytochrome oxidase bo3 (ubiquinol-8: 4 protons) (periplasm) (CYTBO3_4pp)
   4 H+ [cytosol] + 0.5 O2 [cytosol] + Ubiquinol-8 [cytosol] → H2O [cytosol] + 4 H+ [periplasm] + Ubiquinone-8 [cytosol]
   MetaNetX MNXR97036

3. Formate dehydrogenase (quinone-8) (periplasm) (FDH4pp)
   Formate [periplasm] + 2 H+ [cytosol] + Ubiquinone-8 [cytosol] → CO2 [periplasm] + H+ [periplasm] + Ubiquinol-8 [cytosol]
   Genes: bin2_SPAdes_re_assembly_contigs_fa_6
   Rhea 29075, 29076; MetaNetX MNXR99478

4. Glucose dehydrogenase (ubiquinone-8 as acceptor) (periplasm) (GLCDpp)
   D-Glucose [periplasm] + H2O [periplasm] + Ubiquinone-8 [cytosol] → D-Gluconate [periplasm] + H+ [periplasm] + Ubiquinol-8 [cytosol]
   Genes: bin2_SPAdes_re_assembly_contigs_fa_29
   MetaNetX MNXR100177

5. NADH dehydrogenase (ubiquinone-8 & 3 protons) (periplasm) (NADH16pp), EC 1.6.5.3
   4 H+ [cytosol] + NADH [cytosol] + Ubiquinone-8 [cytosol] → 3 H+ [periplasm] + NAD+ [cytosol] + Ubiquinol-8 [cytosol]
   Genes: bin2_SPAdes_re_assembly_contigs_fa_3
   MetaNetX MNXR101864

6. Nitrite Reductase (NADH) (NTRIR2x), EC 1.7.1.15, 1.7.1.4
   5 H+ + 3 NADH + Nitrite → 2 H2O + 3 NAD+ + Ammonium  (cytosol)
   Genes: bin2_SPAdes_re_assembly_contigs_fa_15 or bin2_SPAdes_re_assembly_contigs_fa_21
   Rhea 24628, 24629; KEGG R00787; MetaNetX MNXR102062

7. Thioredoxin reductase (NADPH) (TRDR), EC 1.6.4.5, 1.8.1.9
   H+ + NADPH + Oxidized thioredoxin → NADP+ + Reduced thioredoxin  (cytosol)
   KEGG R02016; MetaNetX MNXR104766

8. Formate Dehydrogenase (menaquinone-8) (periplasm) (FDH5pp)
   Formate [periplasm] + 2 H+ [cytosol] + Menaquinone 8 [cytosol] → CO2 [periplasm] + H+ [periplasm] + Menaquinol 8 [cytosol]
   Genes: bin2_SPAdes_re_assembly_contigs_fa_6
   MetaNetX MNXR99480

9. Trithionate Reductase (TTONR1pp)
   Menaquinol 8 [cytosol] + Trithionate [periplasm] → 4 H+ [cytosol] + Menaquinone 8 [cytosol] + Sulfite [periplasm] + Thiosulfate [periplasm]
   MetaNetX MNXR104973

10. NADH dehydrogenase (menaquinone-8 & 3 protons) (periplasm) (NADH17pp), EC 1.6.5.3
   4 H+ [cytosol] + Menaquinone 8 [cytosol] + NADH [cytosol] → 3 H+ [periplasm] + Menaquinol 8 [cytosol] + NAD+ [cytosol]
   Genes: bin2_SPAdes_re_assembly_contigs_fa_3
   MetaNetX MNXR101865

11. Thiosulfate Dehydrogenase Demethylmenaquinol 8  periplasm (TSULDHpp2)
   2-Demethylmenaquinol 8 [cytosol] + 2 H+ [periplasm] + Thiosulfate [periplasm] → 2-Demethylmenaquinone 8 [cytosol] + Hydrogen sulfide [periplasm] + 2 H+ [cytosol] + Sulfite [periplasm]
   MetaNetX MNXR104961

12. NADH dehydrogenase (demethylmenaquinone-8 & 3 protons) (periplasm) (NADH18pp), EC 1.6.5.3
   2-Demethylmenaquinone 8 [cytosol] + 4 H+ [cytosol] + NADH [cytosol] → 2-Demethylmenaquinol 8 [cytosol] + 3 H+ [periplasm] + NAD+ [cytosol]
   Genes: bin2_SPAdes_re_assembly_contigs_fa_3
   MetaNetX MNXR101866

Genes: bin2_SPAdes_re_assembly_contigs_fa_6, bin2_SPAdes_re_assembly_contigs_fa_29, bin2_SPAdes_re_assembly_contigs_fa_3, bin2_SPAdes_re_assembly_contigs_fa_15, bin2_SPAdes_re_assembly_contigs_fa_21